Glutathione metabolism in Acinetobacter pittii ANC 4050
Subsystem of AGORA2 Acinetobacter pittii ANC 4050, a genome-scale metabolic model of Acinetobacter pittii ANC 4050, version 2.01. It holds 12 reactions and 19 genes.

reaction | equation | compartment | EC | gene rule | PMID
5GLUP5T1: (5-Glutamyl)-peptide:amino-acid 5-glutamyltransferase | L-3-Cyanoalanine + L-glutamate + proton ⇌ gamma-Glutamyl-beta-cyanoalanine + Water | cytosol | 2.3.2.2 | F931_RS13980 | -
5GLUP5T2: (5-Glutamyl)-peptide:amino-acid 5-glutamyltransferase | L-3-Cyanoalanine + L-glutamate + 2 proton → gamma-Glutamyl-3-aminopropiononitrile + Carbon dioxide + Water | cytosol | 2.3.2.2 | F931_RS13980 | -
AAGT: (5-L-Glutamyl)-L-amino-acid 5-glutamyltransferase (cyclizing) | L-gamma-Glutamyl-L-amino acid ⇌ 5-oxoprolinate + L-2-Amino acid | cytosol | - | WP_004703325.1 | -
AMPTASECG: Alanyl Aminopeptidase (Cys-Gly) | L-cysteinylglycine + Water → L-cysteine + Glycine | cytosol | 3.4.11.1, 3.4.11.2, 3.4.11.23, 3.4.13.-, 3.4.13.18 | (WP_016140456.1 or F931_RS07390 or F931_RS05650 or WP_016140765.1) or F931_RS17030 or F931_RS06650 or F931_RS05895 | -
GLUCYS: Gamma-Glutamylcysteine Synthetase | ATP + L-cysteine + L-glutamate → ADP + gamma-L-Glutamyl-L-cysteine + proton + hydrogenphosphate | cytosol | 6.3.2.2 | WP_016142724.1 or F931_RS18695 | -
GTHS: Glutathione Synthetase | ATP + gamma-L-Glutamyl-L-cysteine + Glycine → ADP + Reduced glutathione + proton + hydrogenphosphate | cytosol | 6.3.2.3 | F931_RS18845 | -
GOR: Glutathione: 15-HPETE oxidoreductase | 15(S)-HPETE(1-) + 2 Reduced glutathione ⇌ Oxidized glutathione + Water + (15S)-15-Hydroxy-5,8,11-cis-13-trans-eicosatetraenoate | cytosol | - | WP_016141283.1 or F931_RS17305 or F931_RS10185 or WP_016142499.1 | -
GTHP: Glutathione Peroxidase | 2 Reduced glutathione + Hydrogen peroxide → Oxidized glutathione + 2 Water | cytosol | 1.11.1.9 | (WP_016141283.1 or F931_RS17305 or F931_RS10185 or WP_016142499.1) or (F931_RS10185 or WP_016142499.1 or F931_RS17305 or WP_016141283.1) | -
PGCGGCT: Glutathione:poly(4-glutamyl-cysteinyl)glycine 4-glutamylcysteinyltransferase | (gamma-Glutamylcysteine)n-glycine + Reduced glutathione ⇌ [Glu(-Cys)]n+1-Gly + Glycine | cytosol | - | WP_025470365.1 | -
r0568: (5-L-Glutamyl)-L-Amino-Acid 5-Glutamyltransferase (Cyclizing) | gamma-L-Glutamyl-L-cysteine → 5-oxoprolinate + L-cysteine | cytosol | 2.3.2.4 | WP_004703325.1 | -
GGTA: Gamma-glutamyltransferase | L-cysteinylglycine + L-glutamate → Reduced glutathione + Water | cytosol | 2.3.2.2 | F931_RS13980 | -
TPTHOR: trypanothione:hydroperoxide oxidoreductase | N1,N8-Bis(glutathionyl)spermidine + Hydroperoxide ⇌ Water + ROH + Trypanothione disulfide | cytosol | - | WP_003652649.1 or WP_016140270.1 | -

Genes: F931_RS13980, WP_004703325.1, WP_016140456.1, F931_RS07390, F931_RS05650, WP_016140765.1, F931_RS17030, F931_RS06650, F931_RS05895, WP_016142724.1, F931_RS18695, WP_016141283.1, F931_RS17305, F931_RS10185, WP_016142499.1, F931_RS18845, WP_025470365.1, WP_003652649.1, WP_016140270.1